Glutamine, Glutamate, Aspartate and Asparagine Biosynthesis in Burkholderia pseudomallei K96243
Subsystem of Burkholderia_pseudomallei_K96243_SEED_model (yw595/SEED), a genome-scale metabolic model of Burkholderia pseudomallei K96243. It holds 8 reactions and 14 genes.

1. L-Glutamine amidohydrolase, EC 3.5.1.38
   H2O + L-Glutamine -> NH3 + L-Glutamate  (cytosol)
   Genes: peg.856

2. L-Glutamate:ammonia ligase (ADP-forming), EC 6.3.1.2
   ATP + NH3 + L-Glutamate -> ADP + Phosphate + L-Glutamine + H+  (cytosol)
   Genes: peg.4263

3. L-Glutamate:ferredoxin oxidoreductase (transaminating), EC 1.4.7.1
   2 L-Glutamate + 2 Oxidizedferredoxin <-> 2-Oxoglutarate + L-Glutamine + 2 H+ + 2 Reducedferredoxin  (cytosol)
   Genes: peg.5148

4. L-Aspartate:2-oxoglutarate aminotransferase, EC 2.6.1.1
   2-Oxoglutarate + L-Aspartate <-> L-Glutamate + Oxaloacetate  (cytosol)
   Genes: (peg.3436) or (peg.3588) or (peg.5257)

5. L-Glutamate racemase, EC 5.1.1.3
   L-Glutamate <-> D-Glutamate  (cytosol)
   Genes: peg.35

6. L-Glutamate:NADP+ oxidoreductase (transaminating), EC 1.4.1.13
   NADP + 2 L-Glutamate <-> NADPH + 2-Oxoglutarate + L-Glutamine + H+  (cytosol)
   Genes: peg.5285 and peg.5286

7. L-aspartate:L-glutamine amido-ligase (AMP-forming), EC 6.3.5.4
   H2O + ATP + L-Aspartate + L-Glutamine -> PPi + AMP + L-Glutamate + L-Asparagine  (cytosol)
   Genes: (peg.2515) or (peg.272) or (peg.92)

8. L-Asparagine amidohydrolase, EC 3.5.1.38
   H2O + L-Asparagine -> NH3 + L-Aspartate  (cytosol)
   Genes: (peg.2202) or (peg.4168)